SRR9206252.asm1 (Gibbons-Lab/2021_microbiome_course_data): genome-scale metabolic model of an organism or community that the file does not name
File SRR9206252.asm1.xml.gz in the GitHub repository Gibbons-Lab/2021_microbiome_course_data.
Description: This model was built with CarveMe version 1.5.1

The model has 2587 reactions, 1570 metabolites and 768 genes. Metabolites by compartment: cytosol 1047, periplasm 273, extracellular space 250.
The model file names no subsystems; reactions are grouped by the subsystem or pathway that their identifiers have in BiGG, VMH, KEGG or MetaCyc, so a group may be only a fragment of its pathway.

Subsystems (reactions, genes):
- Exchange and demand reactions: 246, 0
- Transport, Inner Membrane: 221, 83
- Alternate Carbon Metabolism: 135, 120
- Transport: 135, 88
- Cofactor and Prosthetic Group Biosynthesis: 131, 109
- Nucleotide Salvage Pathway: 119, 60
- Glycerophospholipid metabolism: 106, 16
- PHAs Metabolism: 95, 3
- Transport, Outer Membrane Porin: 80, 5
- Inorganic Ion Transport and Metabolism: 58, 56
- Nucleotide Metabolism: 48, 19
- Reactions with no subsystem: 45, 34
- Transport, Outer Membrane: 44, 8
- Cell Envelope Biosynthesis: 44, 34
- Transport, extracellular: 40, 30
- Fatty Acid Metabolism: 40, 13
- Murein Recycling: 35, 16
- Amino Acid Metabolism: 32, 23
- Arginine and proline metabolism: 30, 22
- Glycolysis / Gluconeogenesis: 29, 46
- Membrane Lipid Metabolism: 28, 15
- Purine and Pyrimidine Biosynthesis: 28, 31
- Methionine Metabolism: 27, 22
- Oxidative Phosphorylation: 25, 38
- Valine, leucine, and isoleucine metabolism: 22, 23
- Cofactor and Prosthetic Group Metabolism: 21, 26
- Tyrosine, Tryptophan, and Phenylalanine Metabolism: 21, 28
- Pyrimidine metabolism: 20, 8
- Pyruvate metabolism: 19, 25
- Amino acids and related molecules: 18, 14
- Folate Metabolism: 18, 18
- Histidine metabolism: 18, 18
- Cysteine Metabolism: 17, 27
- Butanoate metabolism: 17, 17
- Citric Acid Cycle: 16, 20
- Threonine and Lysine Metabolism: 16, 22
- Pentose phosphate pathway: 15, 17
- Murein Biosynthesis: 15, 9
- Nitrogen metabolism: 14, 11
- Glycine and Serine Metabolism: 14, 19
- Transport, solvent extrusion: 14, 5
- Lipid Metabolism: 11, 6
- Purine metabolism: 11, 7
- Carbohydrates and related molecules: 11, 9
- Xenobiotic tolerance: 11, 5
- Lysine metabolism: 10, 5
- ATP-driven transport: 10, 6
- Alanine and Aspartate Metabolism: 9, 13
- Fructose and mannose metabolism: 8, 12
- Carbohydrate Metabolism: 8, 5
- Energy Production and Conversion: 8, 7
- Nucleotides: 8, 7
- Glycine, serine and threonine metabolism: 8, 9
- Alternate Carbon and Nitrogen source, Amines and Polyamines Metabolism: 8, 2
- Iron uptake and metabolism: 8, 3
- Polyprenyl Metabolism: 8, 4
- Valine, leucine and isoleucine degradation: 8, 9
- Glutamate metabolism: 8, 16
- Metabolite Repair: 8, 2
- Central Metabolism: 7, 8
- Transport, ABC system: 7, 6
- Alternate Carbon, Levulinate Metabolism: 7, 2
- Redox Metabolism: 7, 8
- Fatty acid activation: 7, 6
- Secondary transporters: 6, 7
- Fatty Acid Degradation: 6, 7
- Lipids: 6, 8
- Selenoamino acid metabolism: 6, 6
- Transport of unknown mechanism: 6, 1
- Methylglyoxal Metabolism: 6, 10
- Aromatic Compound degradation: 6, 3
- Folate biosynthesis: 6, 4
- Aromatic Compounds Degradation, B Ketoadipate pathway: 5, 0
- Lysine biosynthesis: 5, 5
- Propanoate metabolism: 5, 5
- TCA cycle: 5, 10
- Stickland Reaction: 5, 3
- Sulfur metabolism: 5, 3
- Starch and sucrose metabolism: 5, 7
- 4 hydroxyphenylacetate catabolism: 5, 1
- Galactose metabolism: 5, 4
- Glyoxylate Metabolism: 5, 4
- Xylan Metabolism: 5, 4
- Anaplerotic Reactions: 5, 5
- NAD Metabolism: 5, 3
- Nucleotides and nucleic acids: 4, 3
- Pentose and glucuronate interconversions: 4, 3
- Thiamine metabolism: 4, 2
- Alginate biosynthesis: 4, 2
- Heavy Metal Tolerance: 4, 3
- Membrane bioenergetics: 4, 4
- Sterol Biosynthesis: 4, 1
- Fatty acid synthesis: 4, 8
- Vitamins and Cofactor Biosynthesis: 4, 2
- Amino acid metabolism: Valine, Leucine and Isoleucine biosynthesis: 3, 3
- Riboflavin metabolism: 3, 4
- Other Amino Acid Metabolism: 3, 2
- Phenylalanine, tyrosine and tryptophan biosynthesis: 3, 3
- Nicotinate and nicotinamide metabolism: 3, 3
- Glyoxylate and dicarboxylate metabolism: 3, 5
- One carbon pool by folate: 3, 4
- Pyrimidine catabolism: 3, 3
- Oxidoreduction of electron transfer metabolites: 3, 4
- Terpenoid backbone biosynthesis: 3, 3
- Mannan Metabolism: 3, 1
- Inositol phosphate metabolism: 3, 3
- Pantothenate and CoA biosynthesis: 2, 2
- Ubiquinone and other terpenoid-quinone biosynthesis: 2, 2
- Benzoate degradation: 2, 1
- aminophosphonate metabolism: 2, 3
- Phosphonate and phosphinate metabolism: 2, 2
- Coenzymes and prosthetic groups: 2, 2
- Purine metabolism (De novo): 2, 2
- beta-Alanine metabolism: 2, 2
- ROS Detoxification: 2, 2
- Alternate Carbon, Ascorbate and Aldarate Metabolism: 2, 1
- Photosynthesis: 2, 2
- Glucan Metabolism: 2, 2
- Glutathione metabolism: 2, 2
- Nitrite metabolism: 2, 2
- Tyrosine metabolism: 2, 1
- Channel-type facilitator: 2, 5
- Cell Wall/Membrane/Envelope Metabolism: 2, 2
- Biomass and maintenance functions: 2, 2
- Gluconeogenesis: 2, 1
- Vitamin B6 metabolism: 2, 1
- Inorganic polyphosphates metabolism: 2, 1
- Aminosugar metabolism: 2, 5
- 1 2 Propanediol Catabolism: 1, 0
- Alternate Carbon: 1, 1
- PHB byosynthesis: 1, 0
- Alternate Carbon, Butanediol Metabolism: 1, 2
- Amino acid metabolism: Cysteine and Methionine metabolism: 1, 1
- IMP Biosynthesis: 1, 2
- Glycerolipid metabolism: 1, 3
- Urea cycle/amino group metabolism: 1, 1
- Alanine, aspartate and glutamate metabolism: 1, 1
- Cell Envelope Biosynthesis, Cellulose Metabolism: 1, 1
- Alternate Carbon and Nitrogen source, Nucleotide Metabolism: 1, 0
- Other function: 1, 1
- Alternate Carbon and Nitrogen source, D Amino acids Metabolism: 1, 0
- Pyrimidine Biosynthesis: 1, 1
- Methionine Salvage: 1, 0
- Energy Metabolism: 1, 2
- Methane metabolism: 1, 2
- Phosphate and sulfur: 1, 0
- Cholesterol metabolism: 1, 3
- Vitamin B12 and protoheme metabolism: 1, 1
- Putative Transporters: 1, 0
- Photorespiration/Glyoxylate Degredation: 1, 1
- Calvin cycle/Pentose phosphate pathway: 1, 1
- Hydrogen production: 1, 2
- Teichoic acid biosynthesis: 1, 1
- Sulfite metabolism: 1, 0
- Citrate cycle (TCA cycle): 1, 1
- Fatty acid elongation: 1, 5
- L-alpha-aminoadipic acid (L-AAA) biosynthesis: 1, 0
- Laminarine Metabolism: 1, 2
- Membrane Metabolism: 1, 2
- Cofactor and Prosthetic Group Biosynthesis, Terpenoid backbone biosynthesis: 1, 1
- Cofactor biosynthesis: Folate biosynthesis: 1, 2
- Respiratory chain: 1, 6
- Other: 1, 0
- Aromatic Acid Breakdown: 1, 1
- Phenylalanine metabolism: 1, 0
- Aromatic Compounds Degradation, Phenylacetyl CoA Catabolom: 1, 0
- CoA Biosynthesis: 1, 1
- Translation: 1, 2
- Pyridoxine Metabolism: 1, 1
- Raffinose Metabolism: 1, 1
- Glycogen and sucrose metabolism: 1, 1
- FUM transport: 1, 1
- Thiamin Biosynthesis: 1, 1
- Tryptophan metabolism: 1, 4

Biomass reaction Biomass reaction: 0.000223 10-Formyltetrahydrofolate + 0.513689 L-Alanine + 0.000223 S-Adenosyl-L-methionine + 0.295792 L-Arginine + 0.241055 L-Asparagine + 0.241055 L-Aspartate + 54.1248 ATP + 0.005205 Calcium + 0.005205 Chloride + 0.000576 Coenzyme A + 0.0001 Co2+ + 0.133508 CTP + 0.000709 Copper + 0.09158 L-Cysteine + 0.026166 DATP + 0.027017 DCTP + 0.027017 DGTP + 0.026166 DTTP + 0.000223 Flavin adenine dinucleotide oxidized + 0.006715 Fe2+ + 0.007808 Iron (Fe3+) + 0.26316 L-Glutamine + 0.26316 L-Glutamate + 0.612638 Glycine + 0.215096 GTP + 48.6015 H2O + 0.094738 L-Histidine + 0.290529 L-Isoleucine + 0.195193 Potassium + 0.450531 L-Leucine + 0.343161 L-Lysine + 0.153686 L-Methionine + 0.008675 Magnesium + 0.000223 5,10-Methylenetetrahydrofolate + 0.000691 Manganese + 0.0001 Menaquinol 8 + 0.001831 Nicotinamide adenine dinucleotide + 0.000447 Nicotinamide adenine dinucleotide phosphate + 0.185265 L-Phenylalanine + 0.221055 L-Proline + 0.000223 Pyridoxal 5'-phosphate + 0.000223 Riboflavin C17H20N4O6 + 0.215792 L-Serine + 0.004338 Sulfate + 0.000223 5,6,7,8-Tetrahydrofolate + 0.000223 Thiamine diphosphate + 0.253687 L-Threonine + 0.056843 L-Tryptophan + 0.137896 L-Tyrosine + 0.1 Undecaprenyl-diphospho-N-acetylmuramoyl-(N-acetylglucosamine)-L-ala-D-glu-meso-2,6-diaminopimeloyl-D-ala-D-ala + 0.144104 UTP + 0.423162 L-Valine + 0.000341 Zinc => 53.95 ADP + 53.95 H+ + 53.9457 Phosphate + 0.773903 Diphosphate